One subsystem of UTI89 (AuReMe/MeneVal), a genome-scale metabolic model of an organism or community that the file does not name: 7 reactions and 14 genes.

1. branched-chain amino acid aminotransferase
   L-isoleucine + 2-oxoglutarate <=> L-glutamate + (3S)-3-methyl-2-oxopentanoate  (cytosol)
   Genes: UTI89_C4326

2. L-serine dehydratase 1
   L-threonine => (2Z)-2-aminobut-2-enoate + H2O + H+  (cytosol)
   Genes: (UTI89_C3552) or (UTI89_C4328) or (UTI89_C3547) or (UTI89_C3168) or (UTI89_C2010)

3. RXN-15121
   (2Z)-2-aminobut-2-enoate => 2-iminobutanoate  (cytosol)

4. RXN-15123
   2-iminobutanoate + H2O + H+ => 2-oxobutanoate + ammonium  (cytosol)

5. 2-aceto-2-hydroxy-butyrate synthase
   H+ + pyruvate + 2-oxobutanoate => (S)-2-aceto-2-hydroxybutanoate + CO2  (cytosol)
   Genes: (UTI89_C4227) or (UTI89_C4226) or (UTI89_C0085) or (UTI89_C4325) or (UTI89_C0086) or (UTI89_C4324)

6. ketol-acid reductoisomerase
   H+ + (S)-2-aceto-2-hydroxybutanoate + NADPH => (R)-2,3-dihydroxy-3-methylpentanoate + NADP+  (cytosol)
   Genes: UTI89_C4330

7. 2,3-Dihydroxy-3-methylvalerate dehydratase
   (R)-2,3-dihydroxy-3-methylpentanoate => H2O + (3S)-3-methyl-2-oxopentanoate  (cytosol)
   Genes: UTI89_C4327

Genes: UTI89_C4330, UTI89_C4227, UTI89_C4226, UTI89_C0085, UTI89_C4325, UTI89_C0086, UTI89_C4324, UTI89_C4326, UTI89_C4327, UTI89_C3552, UTI89_C4328, UTI89_C3547, UTI89_C3168, UTI89_C2010

Subsystem: L-isoleucine biosynthesis I (from threonine)